# Degradation of aromatic compounds - Ruminococcus gauvreauii
KEGG pathway rgv01220
Organism: Ruminococcus gauvreauii (Prokaryotes > Bacteria > Clostridia > Ruminococcus)
Genes are placed on KEGG's reference pathway by orthology. The organism may not use every step.
Class: Pathway map

Reactions:
2-Carboxy-2,5-dihydro-5-oxofuran-2-acetate => 2-Oxo-2,3-dihydrofuran-5-acetate. 2-Carboxy-2,5-dihydro-5-oxofuran-2-acetate <=> 2-Oxo-2,3-dihydrofuran-5-acetate + CO2 (R03470, EC 4.1.1.44). Catalysed by 4-carboxymuconolactone decarboxylase: NQ502_04750.
1-Hydroxymethylnaphthalene => 1-Naphthaldehyde. 1-Hydroxymethylnaphthalene + NAD+ <=> 1-Naphthaldehyde + NADH + H+ (R06917, EC 1.1.1.1). Catalysed by S-(hydroxymethyl)glutathione dehydrogenase / alcohol dehydrogenase: NQ502_03820.
(2-Naphthyl)methanol => 2-Naphthaldehyde. (2-Naphthyl)methanol + NAD+ <=> 2-Naphthaldehyde + NADH + H+ (R06927, EC 1.1.1.1). Catalysed by S-(hydroxymethyl)glutathione dehydrogenase / alcohol dehydrogenase: NQ502_03820.
